test_model (AzizBenA/iABA974_SoF1_GEM): Propanoate metabolism
Organism: an organism or community that the file does not name
6 reactions and 7 genes.
The model file names no subsystems; reactions are grouped by the subsystem or pathway that their identifiers have in BiGG, VMH, KEGG or MetaCyc, so a group may be only a fragment of its pathway.

1. Acetyl-CoA synthase (propionate), EC 6.2.1.17
   ATP + CoA + Propionate (n-C3:0) => AMP + Propanoyl-CoA + Diphosphate  (cytosol)
   Genes: AAFOLC_07420 or AAFOLC_16545 or AAFOLC_17955
   MetaNetX MNXR95222

2. PACPT_1
   CoA + Propionyladenylate <=> AMP + Propanoyl-CoA  (cytosol)
   Genes: AAFOLC_07520

3. Propionyl-CoA carboxylase, EC 6.4.1.3
   ATP + Bicarbonate + Propanoyl-CoA => ADP + H+ + (S)-Methylmalonyl-CoA + Phosphate  (cytosol)
   Genes: AAFOLC_07955 or AAFOLC_16805
   Rhea 23720, 23721; KEGG R01859; MetaNetX MNXR103100

4. PPNDH2
   FAD + Propanoyl-CoA <=> FADH2 + Propenoyl-CoA  (cytosol)
   Genes: AAFOLC_10245

5. APAT_1
   ATP + Propionate (n-C3:0) <=> Propionyladenylate + Diphosphate  (cytosol)
   Genes: AAFOLC_07520

6. (S)-Methylmalonate semialdehyde:NAD+ oxidoreductase (CoA-propanoylating), EC 1.2.1.27
   CoA + (S)-Methylmalonate semialdehyde + NAD+ => CO2 + NADH + Propanoyl-CoA  (cytosol)
   Genes: AAFOLC_10245
   Rhea 31047, 31048; KEGG R00935; MetaNetX MNXR101666